Lysine biosynthesis in Gardnerella vaginalis
Subsystem of 2702.148 (emmamglass/bacterialvaginosis_interactions), a genome-scale metabolic model of Gardnerella vaginalis. It holds 4 reactions and 7 genes.
The model file names no subsystems; reactions are grouped by the subsystem or pathway that their identifiers have in BiGG, VMH, KEGG or MetaCyc, so a group may be only a fragment of its pathway.
The model names genes by KEGG entries, such as blo:BL1356. These are probably homologs, not this organism's own genes.

1. Udp-N-Acetylmuramoyl-L-Alanyl-D-Glutamate:(L)-Meso-2,6-Diaminoheptanedioate Gamma-Ligase (Adp-Forming) (rxn02011_c), EC 6.3.2.13
   meso-2,6-Diaminopimelate + UDP-N-acetylmuramoyl-L-alanyl-D-glutamate + ATP → UDP-N-acetylmuramoyl-L-alanyl-D-gamma-glutamyl-meso-2-6-diaminopimelate + ADP + Phosphate + H+  (cytosol)
   Genes: blo:BL1356 or smur:BWP33_05770 or sclf:BB341_21610

2. UDP-N-acetylmuramoyl-L-alanyl-D-glutamyl-meso-2,6-diaminopimeloyl-D-alanyl-D-alanine synthetase (rxn13914_c), EC 6.3.2.10, 6.3.2.15
   Ala-Ala + ATP + UDP-N-acetylmuramoyl-L-alanyl-D-gamma-glutamyl-meso-2-6-diaminopimelate ⇌ ADP + Phosphate + H+ + UDP-N-acetylmuramoyl-L-alanyl-D-glutamyl-6-carboxy-L-lysyl-D-alanyl- D-alanine  (cytosol)
   Genes: gva:HMPREF0424_1105 or slac:SKTS_14590

3. Acetyl-L,L-diaminopimelate aminotransferase (rxn03086_c), EC 2.6.1.-
   N-acetyl-LL-2,6-diaminopimelate + 2-Oxoglutarate ⇌ L-2-Acetamido-6-oxopimelate + L-Glutamate  (cytosol)
   Genes: ppy:PPE_03297

4. N-Succinyl-LL-2,6-diaminoheptanedioate amidohydrolase (rxn01973_c), EC 3.5.1.18
   N-Succinyl-L-2,6-diaminopimelate + H2O ⇌ LL-2,6-Diaminopimelate + Succinate  (cytosol)
   Genes: smn:SMA_1759

Genes: blo:BL1356, smur:BWP33_05770, sclf:BB341_21610, ppy:PPE_03297, gva:HMPREF0424_1105, slac:SKTS_14590, smn:SMA_1759